2-deoxy-D-glucose 6-phosphate degradation in an organism or community that the file does not name
Subsystem of BL (cumbof/muODE), a genome-scale metabolic model of an organism or community that the file does not name. It holds 3 reactions and 1 gene.

- H2O + D-fructose-1,6-bisphosphate → Phosphate + D-fructose-1-phosphate in the cytosol. D-Fructose 1,6-bisphosphate phosphohydrolase (EC 3.1.3.68), encoded by CP001095_1_138.
- H2O + D-fructose-1-phosphate → Phosphate + D-Fructose in the cytosol. rxn12188 (EC 3.1.3.68), encoded by CP001095_1_138. KEGG R08548; MetaNetX MNXR112088.
- H2O + 2-Deoxy-D-glucose 6-phosphate → Phosphate + H+ + 2-Deoxy-D-glucose in the cytosol. 2-Deoxy-D-glucose 6-phosphate phosphohydrolase (EC 3.1.3.68), encoded by CP001095_1_138. KEGG R02587; MetaNetX MNXR94794.